One subsystem of 156978.6 (emmamglass/ProbioticsAndWomensHealth), a genome-scale metabolic model of Corynebacterium imitans: 9 reactions and 9 genes.
The model file names no subsystems; reactions are grouped by the subsystem or pathway that their identifiers have in BiGG, VMH, KEGG or MetaCyc, so a group may be only a fragment of its pathway.
Gene identifiers with a prefix, such as cii:CIMIT_08355, appear to be sequence matches in KEGG and can belong to other species.

1. Valine Transaminase, EC 2.6.1.42, 2.6.1.6
   2-Oxoglutarate + L-Valine <-> L-Glutamate + 3-Methyl-2-oxobutanoate  (cytosol)
   Genes: cii:CIMIT_08355

2. Isoleucine Transaminase, EC 2.6.1.42
   L-Isoleucine + 2-Oxoglutarate <-> 3MOP + L-Glutamate  (cytosol)
   Genes: cii:CIMIT_08355

3. BRANCHED-CHAINAMINOTRANSFERLEU-RXN, EC 2.6.1.42, 2.6.1.6, 2.6.1.67
   L-Leucine + 2-Oxoglutarate <-> 4MOP + L-Glutamate  (cytosol)
   Genes: cii:CIMIT_08355

4. (S)-3-Hydroxyisobutyryl-CoA hydro-lyase, EC 4.2.1.17
   Methacrylyl-CoA + H2O <-> (S)-3-Hydroxyisobutyryl-CoA  (cytosol)
   Genes: cii:CIMIT_03710 or dex:HWD60_13890

5. Enoyl-Coa Hydratase, 3-Hydroxyisovaleryl-Coa Forming, EC 4.2.1.17
   Dimethylacryloyl-CoA + H2O <-> 3-Hydroxyisovaleryl-CoA  (cytosol)
   Genes: cii:CIMIT_03710 or dex:HWD60_13890

6. Unsaturated Acyl-Coa Hydratase, EC 4.2.1.17
   2-methyl-3-hydroxy-butyryl-CoA <-> Tiglyl-CoA + H2O  (cytosol)
   Genes: cii:CIMIT_03710 or dex:HWD60_13890

7. Propionyl-Coa Carboxylase, EC 6.4.1.3
   Propionyl-CoA + ATP + H2CO3 -> D-methylmalonyl-CoA + ADP + Phosphate + H+  (cytosol)
   Genes: cpeg:CPELA_00985 or cii:CIMIT_02610 or cii:CIMIT_02570 or cii:CIMIT_02660

8. Methylmalonyl-Coa Epimerase, EC 5.1.99.1
   L-methylmalonyl-CoA <-> D-methylmalonyl-CoA  (cytosol)
   Genes: ceh:CEW89_15550

9. 3-Hydroxy-2-methylpropanoate:NAD+ oxidoreductase, EC 1.1.1.31, 1.1.1.35
   (2R)-3-hydroxy-2-methylpropanoate + NAD <-> (2S)-2-methyl-3-oxopropanoate + NADH + H+  (cytosol)
   Genes: blut:EW640_11700

Subsystem: Valine, leucine and isoleucine degradation